Nicotinate and nicotinamide metabolism in Maribacter sp. (strain HTCC2170 / KCCM 42371)
Subsystem of Path2Models BMID000000141001, a genome-scale metabolic model of Maribacter sp. (strain HTCC2170 / KCCM 42371). It holds 15 reactions and 16 genes.
The model assigns no subsystems; reactions are grouped by the KEGG pathway of their KEGG reaction, so a group may be only a fragment of its pathway. Arrows are two-way because the pipeline did not curate directions.

1. Nicotinate D-ribonucleoside:orthophosphate ribosyltransferase (MNXR3856_i), EC 2.4.2.1
   H(+) + nicotinate + alpha-D-ribose 1-phosphate(2-) <=> beta-D-ribosylnicotinate + phosphate  (intracellular)
   Genes: FB2170_00405 or FB2170_08394

2. Nicotinate D-ribonucleotide phosphohydrolase (MNXR3870_i), EC 3.1.3.5
   nicotinate beta-D-ribonucleotide + H2O <=> beta-D-ribosylnicotinate + phosphate  (intracellular)
   Genes: FB2170_08489 or FB2170_13406

3. N-Ribosylnicotinamide:orthophosphate ribosyltransferase (MNXR4360_i), EC 2.4.2.1
   H(+) + nicotinamide + alpha-D-ribose 1-phosphate(2-) <=> beta-nicotinamide D-riboside + phosphate  (intracellular)
   Genes: FB2170_00405 or FB2170_08394

4. Nicotinamide ribonucleotide phosphohydrolase (MNXR15016_i), EC 3.1.3.5
   H2O + beta-nicotinamide D-ribonucleotide <=> beta-nicotinamide D-riboside + phosphate  (intracellular)
   Genes: FB2170_08489 or FB2170_13406 or MetaCyc_GH3X_2916_MONOMER or MetaCyc_GH3X_2917_MONOMER

5. L-aspartate:oxygen oxidoreductase (MNXR55085_i), EC 1.4.3.16
   H(+) + hydrogen peroxide + Iminoaspartate <=> dioxygen + L-aspartate(1-)  (intracellular)
   Genes: MetaCyc_GH3X_1359_MONOMER

6. glycerone phosphate:iminosuccinate alkyltransferase (cyclizing) (MNXR55871_i), EC 2.5.1.72
   Iminoaspartate + glycerone phosphate <=> 2 H2O + quinolinate(2-) + phosphate  (intracellular)

7. Nicotinate-nucleotide:pyrophosphate phosphoribosyltransferase (carboxylating) (MNXR55770_i), EC 2.4.2.19
   2 H(+) + 5-phosphoribosyl diphosphate + quinolinate(2-) <=> diphosphate(3-) + CO(2) + nicotinate beta-D-ribonucleotide  (intracellular)
   Genes: FB2170_13633 or MetaCyc_GH3X_2961_MONOMER

8. ATP:nicotinamide-nucleotide adenylyltransferase (MNXR3836_i), EC 2.7.7.1, 2.7.7.18
   H(+) + nicotinate beta-D-ribonucleotide + ATP <=> diphosphate(3-) + deamido-NAD(2-)  (intracellular)
   Genes: FB2170_04935 or MetaCyc_GH3X_1268_MONOMER

9. deamido-NAD+:ammonia ligase (AMP-forming) (MNXR3769_i), EC 6.3.1.5, 6.3.5.1
   H(+) + diphosphate(3-) + AMP + NAD(+) <=> NH4(+) + ATP + deamido-NAD(2-)  (intracellular)
   Genes: FB2170_17006 or MetaCyc_GH3X_181_MONOMER

10. Deamido-NAD+:L-glutamine amido-ligase (AMP-forming) (MNXR33034_i), EC 6.3.1.5, 6.3.5.1
   H2O + ATP + deamido-NAD(2-) + L-glutamine zwitterion <=> H(+) + diphosphate(3-) + AMP + NAD(+) + L-glutamate  (intracellular)
   Genes: FB2170_17006

11. ATP:nicotinamide-nucleotide adenylyltransferase (MNXR3827_i), EC 2.7.7.1, 2.7.7.18
   H(+) + ATP + beta-nicotinamide D-ribonucleotide <=> diphosphate(3-) + NAD(+)  (intracellular)
   Genes: FB2170_04935

12. ATP:NAD+ 2'-phosphotransferase (MNXR3759_i), EC 2.7.1.23
   H(+) + NADP(+) + ADP <=> ATP + NAD(+)  (intracellular)
   Genes: FB2170_02740 or MetaCyc_GH3X_823_MONOMER or MetaCyc_GH3X_824_MONOMER

13. NADPH:NAD+ oxidoreductase (MNXR3771_i), EC 1.6.1.1, 1.6.1.2
   NADPH + NAD(+) <=> NADH(2-) + NADP(+)  (intracellular)
   Genes: FB2170_02740

14. NADP+ 2'-phosphohydrolase (MNXR3767_i), EC 3.1.3.-
   H2O + NADP(+) <=> NAD(+) + phosphate  (intracellular)

15. NAD+ phosphohydrolase (MNXR3745_i), EC 3.6.1.22, 3.6.1.9, 6.5.1.2
   H2O + NAD(+) <=> 2 H(+) + AMP + beta-nicotinamide D-ribonucleotide  (intracellular)
   Genes: MetaCyc_GH3X_2917_MONOMER